Anabaena_variabilis_ATCC_29413_net_KBase_model (jackmeersman/ComputationalBiologyResearch): Pyruvate metabolism
Organism: Trichormus variabilis ATCC 29413
10 reactions and 14 genes.
The model file names no subsystems; reactions are grouped by the subsystem or pathway that their identifiers have in BiGG, VMH, KEGG or MetaCyc, so a group may be only a fragment of its pathway.

1. phosphate oxaloacetate carboxy lyase adding phosphatephosphoenolpyruvate forming (rxn00251_c0), EC 4.1.1.31
   Phosphate + Oxaloacetate + H+ ⇌ H2O + CO2 + Phosphoenolpyruvate  (cytosol_0)
   Genes: ((kb|g.472.peg.2260 or kb|g.472.peg.678)) or ((kb|g.472.peg.2028))

2. (S)-lactaldehyde:NAD+ oxidoreductase (rxn01053_c0), EC 1.2.1.-, 1.2.1.21, 1.2.1.22
   H2O + NAD + L-Lactaldehyde ⇌ NADH + 2 H+ + L-Lactate  (cytosol_0)
   Genes: kb|g.472.peg.1112

3. S lactate acetaldehyde lyase formate forming (rxn00542_c0), EC 4.1.2.36
   L-Lactate ⇌ Formate + Acetaldehyde  (cytosol_0)
   Genes: kb|g.472.peg.786

4. Acetyl phosphate phosphohydrolase (rxn00227_c0), EC 3.6.1.7
   H2O + Acetylphosphate → Phosphate + Acetate + H+  (cytosol_0)
   Genes: kb|g.472.peg.3651

5. (S)-Malate:NADP+ oxidoreductase(oxaloacetate-decarboxylating) (rxn00161_c0), EC 1.1.1.40
   NADP + L-Malate → NADPH + CO2 + Pyruvate  (cytosol_0)
   Genes: kb|g.472.peg.271

6. Lactate ferricytochrome c 2 oxidoreductase (rxn00146_c0), EC 1.1.2.4
   2 Cytochrome c3+ + D-Lactate ⇌ Pyruvate + 2 H+ + 2 Cytochrome c2+  (cytosol_0)
   Genes: kb|g.472.peg.5653

7. ATP:pyruvate,water phosphotransferase (rxn00147_c0), EC 2.7.9.2
   H2O + ATP + Pyruvate → Phosphate + AMP + Phosphoenolpyruvate + 3 H+  (cytosol_0)
   Genes: kb|g.472.peg.3649 or kb|g.472.peg.4726 or kb|g.472.peg.860 or kb|g.472.peg.3120

8. Lactate NAD oxidoreductase (rxn00500_c0), EC 1.1.1.28
   NAD + D-Lactate ⇌ NADH + Pyruvate + H+  (cytosol_0)
   Genes: ((kb|g.472.peg.5653)) or ((kb|g.472.peg.5653))

9. S Lactoylglutathione hydrolase (rxn01274_c0), EC 3.1.2.6
   H2O + (R)-S-Lactoylglutathione → GSH + H+ + D-Lactate  (cytosol_0)
   Genes: kb|g.472.peg.5326

10. S Lactoylglutathione methylglyoxal lyase isomerizing (rxn01834_c0), EC 4.4.1.5
   (R)-S-Lactoylglutathione ⇌ GSH + 2-Oxopropanal  (cytosol_0)
   Genes: kb|g.472.peg.4777

Genes: kb|g.472.peg.5653, kb|g.472.peg.3649, kb|g.472.peg.4726, kb|g.472.peg.860, kb|g.472.peg.3120, kb|g.472.peg.2260, kb|g.472.peg.678, kb|g.472.peg.2028, kb|g.472.peg.1112, kb|g.472.peg.3651, kb|g.472.peg.271, kb|g.472.peg.786, kb|g.472.peg.5326, kb|g.472.peg.4777